One subsystem of NT5023 (franciscozorrilla/melanie_screen_GEMs), a genome-scale metabolic model of an organism or community that the file does not name: 3 reactions and 1 gene.
The model file names no subsystems; reactions are grouped by the subsystem or pathway that their identifiers have in BiGG, VMH, KEGG or MetaCyc, so a group may be only a fragment of its pathway.

reaction | equation | compartment | EC | gene rule | PMID
Alpha-glucuronidase, de-branching xylan | H2O + Xylan (4 backbone units, 1 glcur side chain) <-> D-Glucuronate + Xylotetraose | cytosol | - | - | -
Exo-xylosidase | 3 H2O + Xylotetraose <-> 4 D-Xylose | cytosol | - | LR134354_1_623 | -
Exo-xylosidase | H2O + Xylobiose <-> 2 D-Xylose | cytosol | - | LR134354_1_623 | -

Subsystem: Xylan Metabolism